# Biosynthesis of nucleotide sugars - Plantibacter sp. RU18
KEGG pathway plaa01250
Organism: Plantibacter sp. RU18
The steps and any description are KEGG's general ones. This genome's genes are matched to them by orthology.
Only part of this genome's gene assignments is listed here.
Class: Pathway map

UDP-GlcNAc biosynthesis, prokaryotes, Fru-6P => UDP-GlcNAc (module M00909, complete in this genome):
1. D-Fructose 6-phosphate => D-Glucosamine 6-phosphate. Reaction R00768.
2. D-Glucosamine 6-phosphate => alpha-D-Glucosamine 1-phosphate. Reaction R02060.
3. alpha-D-Glucosamine 1-phosphate => N-Acetyl-alpha-D-glucosamine 1-phosphate. Acetyl-CoA + alpha-D-Glucosamine 1-phosphate <=> CoA + N-Acetyl-alpha-D-glucosamine 1-phosphate (R05332, EC 2.3.1.157). Catalysed by bifunctional UDP-N-acetylglucosamine pyrophosphorylase / glucosamine-1-phosphate N-acetyltransferase: glmU (ABMA10_14970).
4. N-Acetyl-alpha-D-glucosamine 1-phosphate => UDP-N-acetyl-alpha-D-glucosamine. UTP + N-Acetyl-alpha-D-glucosamine 1-phosphate <=> Diphosphate + UDP-N-acetyl-alpha-D-glucosamine (R00416, EC 2.7.7.23). Catalysed by bifunctional UDP-N-acetylglucosamine pyrophosphorylase / glucosamine-1-phosphate N-acetyltransferase: glmU.

Further reactions:
  alpha-D-Glucose 6-phosphate => D-Glucose 1-phosphate. D-Glucose 1-phosphate <=> alpha-D-Glucose 6-phosphate (R00959, EC 5.4.2.2). Catalysed by phosphoglucomutase: pgm (ABMA10_02220).
  UDP-glucose <=> UDP-alpha-D-galactose (R00291, EC 5.1.3.2). Catalysed by UDP-glucose 4-epimerase: galE (ABMA10_08815).

Modules complete in this genome:
  UDP-GlcNAc biosynthesis, prokaryotes, Fru-6P => UDP-GlcNAc (M00909)
  UDP-MurNAc biosynthesis, Fru-6P => UDP-MurNAc (M00995)
